A KEGG organism pathway
Organism: Escherichia coli O104:H4 2009EL-2050 (EAEC) (Prokaryotes > Bacteria > Enterobacteria > Escherichia)
The steps and any description are KEGG's general ones. This genome's genes are matched to them by orthology.

## Reaction sequence 1 (genes listed for only part of it)
Step 1: 6-Sulfo-beta-D-quinovose => 6-Deoxy-6-sulfo-D-fructose. Reaction R10765. No gene is listed for this step.
Step 2: 6-Deoxy-6-sulfo-D-fructose => 6-Deoxy-6-sulfo-D-fructose 1-phosphate. ATP + 6-Deoxy-6-sulfo-D-fructose <=> ADP + 6-Deoxy-6-sulfo-D-fructose 1-phosphate (R10970, EC 2.7.1.184). Catalysed by sulfofructose kinase: O3M_24420.
Step 3: 6-Deoxy-6-sulfo-D-fructose 1-phosphate => (2S)-3-Sulfolactaldehyde. 6-Deoxy-6-sulfo-D-fructose 1-phosphate <=> Glycerone phosphate + (2S)-3-Sulfolactaldehyde (R10760, EC 4.1.2.57). Catalysed by sulfofructosephosphate aldolase: O3M_24410.
Step 4: (2S)-3-Sulfolactaldehyde => (2S)-2,3-Dihydroxypropane-1-sulfonate. (2S)-2,3-Dihydroxypropane-1-sulfonate + NAD+ <=> (2S)-3-Sulfolactaldehyde + NADH + H+ (R10719, EC 1.1.1.373). Catalysed by 4-hydroxybutyrate dehydrogenase / sulfolactaldehyde 3-reductase: O3M_24415.

## Further reactions
  (2R)-3-Sulfolactate <=> 3-Sulfopyruvate. (2R)-3-Sulfolactate + NAD+ <=> 3-Sulfopyruvate + NADH + H+ (R07136, EC 1.1.1.37). Catalysed by malate dehydrogenase: O3M_02830.

This pathway is Sulfoquinovose metabolism - Escherichia coli O104:H4 2009EL-2050 (EAEC).
KEGG pathway esm00566
